548480.3.PATRIC.KEGGprot.bhi (csbl/cdifficile_diet_interactions): Glyoxylate and dicarboxylate metabolism
Organism: an organism or community that the file does not name
6 reactions and 9 genes.
The model file names no subsystems; reactions are grouped by the subsystem or pathway that their identifiers have in BiGG, VMH, KEGG or MetaCyc, so a group may be only a fragment of its pathway.
The model names genes by KEGG entries, such as bll:BLJ_1027. These are probably homologs, not this organism's own genes.

reaction | equation | compartment | EC | gene rule | PMID
Phosphoglycolate Phosphatase, Glyoxysomal | 2-Phosphoglycolate + H2O → Phosphate + Glycolate | cytosol | 3.1.3.18 | bll:BLJ_1027 or blb:BBMN68_1807 or cgy:CGLY_10085 | -
Glycolate dehydrogenase (NAD) | NAD + Glycolate ⇌ Glyoxalate + NADH + H+ | cytosol | 1.1.1.26, 1.1.1.29, 1.1.99.14 | kro:BVG79_p1000110 | -
1,2-Ethanediol:Nad+ Oxidoreductase | 1,2-Ethanediol + NAD ⇌ Glycolaldehyde + NADH + H+ | cytosol | 1.1.1.77 | blb:BBMN68_1706 | -
Formyltetrahydrofolate Hydrolase | H2O + 10-Formyltetrahydrofolate ⇌ Formate + H+ + Tetrahydrofolate | cytosol | 3.5.1.10 | tbh:Tbon_13540 | -
Nad+ Oxidoreductase | NAD + Formate → NADH + CO2 | cytosol | 1.17.1.9, 1.2.1.2 | ave:Arcve_0720 | -
Aminomethyltransferase | Glycine + NAD + Tetrahydrofolate ⇌ 5-10-Methylenetetrahydrofolate + NADH + CO2 + NH3 | cytosol | 1.4.4.2, 1.8.1.4, 2.1.2.10 | blo:BL1221 or blz:BLGT_03590 | -